# Cardiolipin Biosynthesis CL(10:0/14:0/15:0/a-17:0) (SMP0177464)

Organism: Homo sapiens
Category: Metabolite Pathway / Metabolic

## Reactions among these elements
1. Dihydroxyacetone phosphate + NADH => Glycerol 3-phosphate + NAD; catalysed by Glycerol-3-phosphate dehydrogenase [NAD(+)], cytoplasmic (GPD1)
2. Decanoyl-CoA + Glycerol 3-phosphate => Coenzyme A + LysoPA(10:0/0:0); catalysed by Glycerol-3-phosphate acyltransferase (GPAM), glycerol-3-phosphate acyltransferase
3. LysoPA(10:0/0:0) + Tetradecanoyl-CoA  => Coenzyme A + PA(10:0/14:0); catalysed by 1-Acyl-sn-glycerol-3-phosphate acyltransferase epsilon

## Proteins
Glycerol-3-phosphate dehydrogenase [NAD(+)], cytoplasmic (GPD1, P21695); 1-Acyl-sn-glycerol-3-phosphate acyltransferase epsilon (AGPAT5, Q9NUQ2); Phosphatidate cytidylyltransferase 2 (CDS2, O95674); CDP-diacylglycerol--glycerol-3-phosphate 3-phosphatidyltransferase, mitochondrial (PGS1, Q32NB8); Phosphatidylglycerophosphatase and protein-tyrosine phosphatase 1 (PTPMT1, Q8WUK0); Cardiolipin synthase (CRLS1, Q9UJA2)

## Metabolites
CDP-DG(10:0/14:0); Cytidine monophosphate; Cytidine triphosphate; Decanoyl-CoA; Dihydroxyacetone phosphate; Glycerol 3-phosphate; LysoPA(10:0/0:0); NAD; NADH; PA(10:0/14:0); PG(16:0/16:0); PGP(10:0/14:0); Tetradecanoyl-CoA 

## Summary
Cardiolipin (CL) is an important component of the inner mitochondrial membrane where it constitutes about 20% of the total lipid composition. It is essential for the optimal function of numerous enzymes that are involved in mitochondrial energy metabolism (Wikipedia). Cardiolipin biosynthesis occurs mainly in the mitochondria, but there also exists an alternative synthesis route for CDP-diacylglycerol that takes place in the endoplasmic reticulum. This second route may supplement this pathway. All membrane-localized enzymes are coloured dark green in the image. First, dihydroxyacetone phosphate (or glycerone phosphate) from glycolysis is used by the cytosolic enzyme glycerol-3-phosphate dehydrogenase [NAD(+)] to synthesize sn-glycerol 3-phosphate. Second, the mitochondrial outer membrane enzyme glycerol-3-phosphate acyltransferase esterifies an acyl-group to the sn-1 position of sn-glycerol 3-phosphate to form 1-acyl-sn-glycerol 3-phosphate (lysophosphatidic acid or LPA). Third, the enzyme 1-acyl-sn-glycerol-3-phosphate acyltransferase converts LPA into phosphatidic acid (PA or 1,2-diacyl-sn-glycerol 3-phosphate) by esterifying an acyl-group to the sn-2 position of the glycerol backbone. PA is then transferred to the inner mitochondrial membrane to continue cardiolipin synthesis. Fourth, magnesium-dependent phosphatidate cytidylyltransferase catalyzes the conversion of PA into CDP-diacylglycerol. Fifth, CDP-diacylglycerol--glycerol-3-phosphate 3-phosphatidyltransferase synthesizes phosphatidylglycerophosphate (PGP). Sixth, phosphatidylglycerophosphatase and protein-tyrosine phosphatase dephosphorylates PGP to form phosphatidylglycerol (PG). Last, cardiolipin synthase catalyzes the synthesis of cardiolipin by transferring a phosphatidyl group from a second CDP-diacylglycerol to PG. It requires a divalent metal cation cofactor.

## References
PMID 16678169, PMID 21173190, PMID 22409430, PMID 18238778, PMID 16460752, PMID 24549054, PMID 7772607, PMID 14702039, PMID 17974005